Path2Models BMID000000142658: Purine metabolism
Organism: Rhodanobacter sp. 2APBS1
80 reactions and 60 genes.
The model assigns no subsystems; reactions are grouped by the KEGG pathway of their KEGG reaction, so a group may be only a fragment of its pathway. Arrows are two-way because the pipeline did not curate directions.

- pyruvate + ATP <=> H(+) + ADP + phosphoenolpyruvate in the intracellular. ATP:pyruvate 2-O-phosphotransferase (EC 2.7.1.40), encoded by R2APBS1_0551 or R2APBS1_1777 or R2APBS1_2254.
- H(+) + pyruvate + GTP <=> H(+) + GDP(2-) + phosphoenolpyruvate in the intracellular. GTP:pyruvate 2-O-phosphotransferase (EC 2.7.1.40), encoded by R2APBS1_0551 or R2APBS1_1777.
- thioredoxin + GDP(2-) <=> thioredoxin disulfide + H2O + dGDP in the intracellular. 2'-Deoxyguanosine 5'-diphosphate:oxidized-thioredoxin 2'-oxidoreductase (EC 1.17.4.1), encoded by R2APBS1_0415 or R2APBS1_1901 or R2APBS1_3606 or R2APBS1_3608.
- dGDP + ADP <=> ATP + dGMP(2-) in the intracellular. ATP:dGMP phosphotransferase (EC 2.7.4.12, 2.7.4.8), encoded by R2APBS1_3360.
- H2O + dGMP(2-) <=> 2'-deoxyguanosine + phosphate in the intracellular. 2'-Deoxyguanosine 5'-monophosphate phosphohydrolase (EC 3.1.3.2, 3.1.3.31, 3.1.3.5, 3.1.3.6, 3.6.1.11), encoded by R2APBS1_1270 or R2APBS1_2283.
- guanine + 2-deoxy-alpha-D-ribose 1-phosphate(2-) <=> 2'-deoxyguanosine + phosphate in the intracellular. Deoxyguanosine:orthophosphate ribosyltransferase (EC 2.4.2.1, 2.4.2.4), encoded by R2APBS1_2908.
- H(+) + dGMP(2-) + ADP <=> ATP + 2'-deoxyguanosine in the intracellular. ATP:deoxyguanosine 5'-phosphotransferase (EC 2.7.1.113, 2.7.1.74), encoded by R2APBS1_1270 or R2APBS1_2283.
- H2O + dGTP(3-) <=> H(+) + diphosphate(3-) + dGMP(2-) in the intracellular. 2'-Deoxyguanosine 5'-triphosphate diphosphohydrolase (EC 3.5.4.25, 3.6.1.-, 3.6.1.19, 3.6.1.23, 3.6.1.55, 3.6.1.56), encoded by R2APBS1_3363.
- H2O + L-glutamine zwitterion + 5-phosphoribosyl diphosphate <=> diphosphate(3-) + 5-phosphonato-D-ribosylaminium(1-) + L-glutamate in the intracellular. 5-phosphoribosylamine:diphosphate phospho-alpha-D-ribosyltransferase (glutamate-amidating) (EC 2.4.2.14), encoded by R2APBS1_1419.
- H2O + 5'-xanthylate(2-) + ATP + L-glutamine zwitterion <=> 2 H(+) + diphosphate(3-) + GMP(3-) + AMP + L-glutamate in the intracellular. Xanthosine-5'-phosphate:L-glutamine amido-ligase (AMP-forming) (EC 6.3.4.1, 6.3.5.2), encoded by R2APBS1_1768 or R2APBS1_3836.
- H2O + ATP + L-glutamine zwitterion + N(2)-formyl-N(1)-(5-phospho-D-ribosyl)glycinamide(2-) <=> H(+) + 2-(Formamido)-N1-(5-prime-phosphoribosyl)acetamidine + ADP + L-glutamate + phosphate in the intracellular. 5'-Phosphoribosylformylglycinamide:L-glutamine amido-ligase (ADP-forming) (EC 6.3.5.3), encoded by R2APBS1_0751.
- H(+) + ATP + 2-(Formamido)-N1-(5-prime-phosphoribosyl)acetamidine <=> H(+) + 5-amino-1-(5-phosphonato-D-ribosyl)imidazol-3-ium + ADP + phosphate in the intracellular. 2-(Formamido)-N1-(5-phosphoribosyl)acetamidine cyclo-ligase (ADP-forming) (EC 6.3.3.1), encoded by R2APBS1_3123.
- 2 H(+) + 5-carboxylatoamino-1-(5-O-phosphonato-D-ribosyl)imidazole(3-) + ADP + phosphate <=> ATP + 5-amino-1-(5-phosphonato-D-ribosyl)imidazol-3-ium + bicarbonate in the intracellular. 5-amino-1-(5-phospho-D-ribosyl)imidazole:carbon-dioxide ligase (ADP-forming) (EC 6.3.4.18), encoded by R2APBS1_2933.
- 2 H(+) + diphosphate(3-) + GMP(3-) + AMP <=> NH4(+) + 5'-xanthylate(2-) + ATP in the intracellular. Xanthosine-5'-phosphate:ammonia ligase (AMP-forming) (EC 6.3.4.1, 6.3.5.2), encoded by R2APBS1_1768 or R2APBS1_3836.
- H(+) + NADH(2-) + 5'-xanthylate(2-) <=> IMP(2-) + H2O + NAD(+) in the intracellular. IMP:NAD+ oxidoreductase (EC 1.1.1.205), encoded by R2APBS1_1769.
- H(+) + IMP(2-) + L-aspartate(1-) + GTP <=> 2 H(+) + GDP(2-) + N(6)-(1,2-dicarboxylatoethyl)-AMP(4-) + phosphate in the intracellular. IMP:L-aspartate ligase (GDP-forming) (EC 6.3.4.4), encoded by R2APBS1_1565.
- AMP + fumarate(2-) <=> N(6)-(1,2-dicarboxylatoethyl)-AMP(4-) in the intracellular. N6-(1,2-dicarboxyethyl)AMP AMP-lyase (fumarate-forming) (EC 4.3.2.2), encoded by R2APBS1_1507.
- H(+) + GMP(3-) + ATP <=> GDP(2-) + ADP in the intracellular. ATP:GMP phosphotransferase (EC 2.7.4.8), encoded by R2APBS1_3360.
- A 3'-phosphopolynucleotide + phosphate <=> GDP(2-) + A 3'-phosphopolynucleotide in the intracellular. polyribonucleotide:phosphate guanylyltransferase (EC 2.7.7.8), encoded by R2APBS1_1480.
- A 3'-phosphopolynucleotide + phosphate <=> A 3'-phosphopolynucleotide + ADP in the intracellular. polyribonucleotide:phosphate adenylyltransferase (EC 2.7.7.8), encoded by R2APBS1_1480.
- ATP + A 3'-phosphopolynucleotide <=> diphosphate(3-) + A 3'-phosphopolynucleotide in the intracellular. ATP:polynucleotide adenylyltransferase (EC 2.7.7.19, 2.7.7.48, 2.7.7.6), encoded by R2APBS1_0971 or R2APBS1_0972 or R2APBS1_1002 or R2APBS1_3353.
- A 3'-phosphopolynucleotide + GTP <=> diphosphate(3-) + A 3'-phosphopolynucleotide in the intracellular. GTP:RNA guanylyltransferase (DNA-directed) (EC 2.7.7.48, 2.7.7.6), encoded by R2APBS1_0971 or R2APBS1_0972 or R2APBS1_1002 or R2APBS1_3353.
- diphosphate(3-) + DNA <=> dATP + DNA in the intracellular. Deoxyadenosine 5'-triphosphate:DNA deoxynucleotidyltransferase (DNA-directed) (EC 2.7.7.7), encoded by R2APBS1_0002 or R2APBS1_0332 or R2APBS1_1026 or R2APBS1_1136 or R2APBS1_1434 or R2APBS1_1455 or R2APBS1_2257 or R2APBS1_3243.
- ATP + dADP <=> dATP + ADP in the intracellular. ATP:dADP phosphotransferase (EC 2.7.4.6), encoded by R2APBS1_1777 or R2APBS1_0551.
- pyruvate + dATP <=> H(+) + dADP + phosphoenolpyruvate in the intracellular. dATP:pyruvate 2-O-phosphotransferase (EC 2.7.1.40), encoded by R2APBS1_0551 or R2APBS1_1777.
- thioredoxin + ADP <=> thioredoxin disulfide + H2O + dADP in the intracellular. 2'-Deoxyadenosine 5'-diphosphate:oxidized-thioredoxin 2'-oxidoreductase (EC 1.17.4.1), encoded by R2APBS1_0415 or R2APBS1_1901 or R2APBS1_3606 or R2APBS1_3608.
- dADP + ADP <=> ATP + dAMP in the intracellular. ATP:dAMP phosphotransferase (EC 2.7.4.11, 2.7.4.3), encoded by R2APBS1_0377.
- H2O + dAMP <=> 2'-deoxyadenosine + phosphate in the intracellular. 2'-Deoxyadenosine 5'-monophosphate phosphohydrolase (EC 3.1.3.5), encoded by R2APBS1_1270 or R2APBS1_2283.
- adenine + 2-deoxy-alpha-D-ribose 1-phosphate(2-) <=> 2'-deoxyadenosine + phosphate in the intracellular. Deoxyadenosine:orthophosphate ribosyltransferase (EC 2.4.2.1, 2.4.2.4), encoded by R2APBS1_2908.
- H(+) + dAMP + ADP <=> ATP + 2'-deoxyadenosine in the intracellular. ATP:deoxyadenosine 5'-phosphotransferase (EC 2.7.1.74, 2.7.1.76), encoded by R2APBS1_1270 or R2APBS1_2283.
- pyruvate + dGTP(3-) <=> H(+) + dGDP + phosphoenolpyruvate in the intracellular. dGTP:pyruvate 2-O-phosphotransferase (EC 2.7.1.40), encoded by R2APBS1_0551 or R2APBS1_1777.
- H(+) + ATP + dGDP <=> dGTP(3-) + ADP in the intracellular. ATP:dGDP phosphotransferase (EC 2.7.4.6), encoded by R2APBS1_1777 or R2APBS1_0551.
- diphosphate(3-) + DNA <=> dGTP(3-) + DNA in the intracellular. Deoxyguanosine 5'-triphosphate:DNA deoxynucleotidyltransferase (DNA-directed) (EC 2.7.7.7), encoded by R2APBS1_0002 or R2APBS1_0332 or R2APBS1_1026 or R2APBS1_1136 or R2APBS1_1434 or R2APBS1_1455 or R2APBS1_2257 or R2APBS1_3243.
- adenine + 5-phosphoribosyl diphosphate <=> diphosphate(3-) + AMP in the intracellular. AMP:diphosphate phospho-D-ribosyltransferase (EC 2.4.2.7, 2.4.2.8), encoded by R2APBS1_0736.
- hypoxanthine + 5-phosphoribosyl diphosphate <=> diphosphate(3-) + IMP(2-) in the intracellular. IMP:diphosphate phospho-D-ribosyltransferase (EC 2.4.2.8), encoded by R2APBS1_2225.
- inosine + phosphate <=> IMP(2-) + H2O in the intracellular. Inosine 5'-monophosphate phosphohydrolase (EC 3.1.3.1, 3.1.3.31, 3.1.3.5), encoded by R2APBS1_1270 or R2APBS1_2283.
- H2O + ITP(3-) <=> H(+) + diphosphate(3-) + IMP(2-) in the intracellular. Inosine 5'-triphosphate pyrophosphohydrolase (EC 3.6.1.-, 3.6.1.19, 3.6.1.8), encoded by R2APBS1_0874 or R2APBS1_3363.
- IMP(2-) + H2O <=> 5-formamido-1-(5-phospho-D-ribosyl)imidazole-4-carboxamide(2-) in the intracellular. IMP 1,2-hydrolase (decyclizing) (EC 2.1.2.3, 3.5.4.10), encoded by R2APBS1_0335.
- 10-formyltetrahydrofolate(2-) + 5-amino-1-(5-phospho-D-ribosyl)imidazole-4-carboxamide(2-) <=> 5-formamido-1-(5-phospho-D-ribosyl)imidazole-4-carboxamide(2-) + (6S)-5,6,7,8-tetrahydrofolate in the intracellular. 10-Formyltetrahydrofolate:5'-phosphoribosyl-5-amino-4-imidazolecarboxamide formyltransferase (EC 2.1.2.3), encoded by R2APBS1_0335 or R2APBS1_2720 or R2APBS1_3124.
- ATP + 5-amino-1-(5-phospho-D-ribosyl)imidazole-4-carboxamide(2-) + formate <=> 5-formamido-1-(5-phospho-D-ribosyl)imidazole-4-carboxamide(2-) + ADP + phosphate in the intracellular. 5-formaminoimidazole-4-carboxamide-1-beta-D-ribofuranosyl 5'-monophosphate synthetase (EC 6.3.4.-), encoded by R2APBS1_0335.
- H(+) + N(2)-formyl-N(1)-(5-phospho-D-ribosyl)glycinamide(2-) + (6S)-5,6,7,8-tetrahydrofolate <=> 10-formyltetrahydrofolate(2-) + N(1)-(5-phospho-D-ribosyl)glycinamide(1-) in the intracellular. 10-Formyltetrahydrofolate:5'-phosphoribosylglycinamide formyltransferase (EC 2.1.2.2), encoded by R2APBS1_2720 or R2APBS1_3124 or R2APBS1_0335.
- H(+) + N(1)-(5-phospho-D-ribosyl)glycinamide(1-) + ADP + phosphate <=> glycine + ATP + 5-phosphonato-D-ribosylaminium(1-) in the intracellular. 5-Phospho-D-ribosylamine:glycine ligase (ADP-forming) (EC 6.3.4.13), encoded by R2APBS1_3687.
- hypoxanthine + D-ribose 5-phosphate <=> IMP(2-) + H2O in the intracellular. 5'-Inosinate phosphoribohydrolase (EC 3.2.2.12), encoded by R2APBS1_2225.
- 9H-xanthine + 5-phosphoribosyl diphosphate <=> diphosphate(3-) + 5'-xanthylate(2-) in the intracellular. XMP:pyrophosphate phosphoribosyltransferase (EC 2.4.2.22, 2.4.2.8), encoded by R2APBS1_2225.
- guanine + 5-phosphoribosyl diphosphate <=> diphosphate(3-) + GMP(3-) in the intracellular. GMP:diphosphate 5-phospho-alpha-D-ribosyltransferase (EC 2.4.2.22, 2.4.2.7, 2.4.2.8), encoded by R2APBS1_2225 or R2APBS1_0736.
- guanosine + phosphate <=> GMP(3-) + H2O in the intracellular. Guanosine 5'-monophosphate phosphohydrolase (EC 3.1.3.1, 3.1.3.2, 3.1.3.25, 3.1.3.31, 3.1.3.5, 3.1.3.6, 3.6.1.11), encoded by R2APBS1_1270 or R2APBS1_2283.
- H2O + GTP <=> H(+) + diphosphate(3-) + GMP(3-) in the intracellular. GTP diphosphohydrolase (diphosphate-forming) (EC 3.5.4.25, 3.6.1.19, 3.6.1.55, 3.6.1.8, 3.6.1.9), encoded by R2APBS1_0874 or R2APBS1_3363.
- H(+) + ATP + sulfate <=> diphosphate(3-) + adenosine 5'-phosphosulfate in the intracellular. ATP:sulfate adenylyltransferase (EC 2.7.7.4), encoded by R2APBS1_0592 or R2APBS1_0593.
- H(+) + 3'-phosphoadenosine-5'-phosphosulfate + ADP <=> adenosine 5'-phosphosulfate + ATP in the intracellular. ATP:adenylylsulfate 3'-phosphotransferase (EC 2.7.1.25), encoded by R2APBS1_0593 or R2APBS1_0873.
- H(+) + diphosphate(3-) + 5'-xanthylate(2-) <=> XTP(3-) + H2O in the intracellular. XTP pyrophosphohydrolase (EC 3.6.1.-, 3.6.1.19), encoded by R2APBS1_3363.
- H2O + ATP <=> H(+) + diphosphate(3-) + AMP in the intracellular. ATP diphosphohydrolase (diphosphate-forming) (EC 3.6.1.8, 6.5.1.1, 6.5.1.3), encoded by R2APBS1_0874.
- dITP + H2O <=> H(+) + diphosphate(3-) + dIMP in the intracellular. 2'-Deoxyinosine-5'-triphosphate pyrophosphohydrolase (EC 3.6.1.-, 3.6.1.19), encoded by R2APBS1_3363.
- 5-phosphoribosyl diphosphate + 5-amino-4-imidazolecarboxyamide <=> diphosphate(3-) + 5-amino-1-(5-phospho-D-ribosyl)imidazole-4-carboxamide(2-) in the intracellular. 1-(5'-Phosphoribosyl)-5-amino-4-imidazolecarboxamide:pyrophosphate phosphoribosyltransferase (EC 2.4.2.7), encoded by R2APBS1_0736.
- (2S)-2-[5-amino-1-(5-O-phosphonato-beta-D-ribosyl)imidazole-4-carboxamido]succinate <=> 5-amino-1-(5-phospho-D-ribosyl)imidazole-4-carboxamide(2-) + fumarate(2-) in the intracellular. 1-(5'-Phosphoribosyl)-5-amino-4-(N-succinocarboxamide)-imidazole AMP-lyase (EC 4.3.2.2), encoded by R2APBS1_1507.
- H2O + 5'-xanthylate(2-) <=> xanthosine + phosphate in the intracellular. Xanthosine 5'-phosphate phosphohydrolase (EC 3.1.3.5), encoded by R2APBS1_1270 or R2APBS1_2283.
- 9H-xanthine + alpha-D-ribose 1-phosphate(2-) <=> xanthosine + phosphate in the intracellular. Xanthosine:orthophosphate ribosyltransferase (EC 2.4.2.-, 2.4.2.1), encoded by R2APBS1_2908.
- H(+) + GTP + ADP <=> ATP + GDP(2-) in the intracellular. ATP:GDP phosphotransferase (EC 2.7.4.6, 2.7.4.8), encoded by R2APBS1_1777 or R2APBS1_0551.
- H(+) + AMP + 5-phosphoribosyl diphosphate <=> ATP + D-ribose 5-phosphate in the intracellular. ATP:D-ribose-5-phosphate diphosphotransferase (EC 2.7.6.1), encoded by R2APBS1_0954.
- alpha-D-ribose 1-phosphate(2-) <=> D-ribose 5-phosphate in the intracellular. D-Ribose 1,5-phosphomutase (EC 5.4.2.2, 5.4.2.7), encoded by R2APBS1_2909 or R2APBS1_0585 or R2APBS1_3851 or R2APBS1_3910.
- adenine + D-ribose 5-phosphate <=> AMP + H2O in the intracellular. AMP phosphoribohydrolase (EC 3.2.2.4), encoded by R2APBS1_3496.
- H2O + ADP-D-ribose <=> 2 H(+) + AMP + D-ribose 5-phosphate in the intracellular. ADP-ribose ribophosphohydrolase (EC 3.6.1.-, 3.6.1.13, 3.6.1.21, 3.6.1.53), encoded by R2APBS1_2957 or R2APBS1_0872.
- H(+) + (2S)-2-[5-amino-1-(5-O-phosphonato-beta-D-ribosyl)imidazole-4-carboxamido]succinate + ADP + phosphate <=> ATP + L-aspartate(1-) + 5-amino-1-(5-phosphonato-D-ribosyl)imidazole-4-carboxylate in the intracellular. 1-(5-Phosphoribosyl)-5-amino-4-carboxyimidazole:L-aspartate ligase (ADP-forming) (EC 6.3.2.6), encoded by R2APBS1_3439.
- 5-amino-1-(5-phosphonato-D-ribosyl)imidazole-4-carboxylate <=> 5-carboxylatoamino-1-(5-O-phosphonato-D-ribosyl)imidazole(3-) in the intracellular. 5-carboxyamino-1-(5-phospho-D-ribosyl)imidazole carboxymutase (EC 5.4.99.18), encoded by R2APBS1_2934.
- ATP + ADP <=> ATP + ADP in the intracellular. ATP:ADP phosphatransferase (EC 2.4.2.12, 2.7.4.6, 3.6.4.10), encoded by R2APBS1_1777 or R2APBS1_0551.
- AMP + ATP <=> 2 ADP in the intracellular. ATP:AMP phosphotransferase (EC 2.7.4.3), encoded by R2APBS1_0377.
- H(+) + AMP + ADP <=> adenosine + ATP in the intracellular. ATP:adenosine 5'-phosphotransferase (EC 2.7.1.20, 2.7.1.74), encoded by R2APBS1_0394 or R2APBS1_1270 or R2APBS1_2283.
- adenosine + phosphate <=> AMP + H2O in the intracellular. Adenosine 5'-monophosphate phosphohydrolase (EC 3.1.3.1, 3.1.3.2, 3.1.3.31, 3.1.3.5, 3.1.3.6, 3.6.1.11, 3.6.1.5, 3.6.1.9), encoded by R2APBS1_1270 or R2APBS1_2283 or R2APBS1_0394.
- adenosine + phosphate <=> adenine + alpha-D-ribose 1-phosphate(2-) in the intracellular. Adenosine:phosphate alpha-D-ribosyltransferase (EC 2.4.2.1, 2.4.2.28), encoded by R2APBS1_2908.
- H2O + adenosine <=> adenine + beta-D-ribose in the intracellular. Adenosine ribohydrolase (EC 3.2.2.1, 3.2.2.7, 3.2.2.8), encoded by R2APBS1_2908.
- hypoxanthine + alpha-D-ribose 1-phosphate(2-) <=> inosine + phosphate in the intracellular. inosine:phosphate alpha-D-ribosyltransferase (EC 2.4.2.1, 2.4.2.15, 2.4.2.44), encoded by R2APBS1_2908.
- guanine + alpha-D-ribose 1-phosphate(2-) <=> guanosine + phosphate in the intracellular. guanosine:phosphate alpha-D-ribosyltransferase (EC 2.4.2.1, 2.4.2.15), encoded by R2APBS1_2908.
- hypoxanthine + 2-deoxy-alpha-D-ribose 1-phosphate(2-) <=> phosphate + 2'-deoxyinosine in the intracellular. Deoxyinosine:orthophosphate ribosyltransferase (EC 2.4.2.1, 2.4.2.4), encoded by R2APBS1_2908.
- H(+) + ATP + IDP <=> ITP(3-) + ADP in the intracellular. ATP:IDP phosphotransferase (EC 2.7.4.6), encoded by R2APBS1_1777.
- 2 H(+) + guanosine 3',5'-bis(diphosphate) + phosphate <=> H(+) + guanosine 3'-diphosphate 5'-triphosphate + H2O in the intracellular. guanosine 3'-diphosphate 5'-triphosphate 5'-phosphohydrolase (EC 3.6.1.11, 3.6.1.40), encoded by R2APBS1_2612.
- H(+) + AMP + guanosine 3'-diphosphate 5'-triphosphate <=> ATP + GTP in the intracellular. ATP:GTP 3'-diphosphotransferase (EC 2.7.6.5), encoded by R2APBS1_3168.
- 2 H(+) + 2 ADP <=> P(1),P(4)-bis(5'-adenosyl) tetraphosphate(4-) + H2O in the intracellular. P1,P4-bis(5'-adenosyl)-tetraphosphate nucleotidebisphosphohydrolase (EC 3.6.1.41), encoded by R2APBS1_3258.
- H2O + 2',3'-cyclic GMP <=> H(+) + 3'-GMP in the intracellular. 2',3'-Cyclic GMP 3'-nucleotidohydrolase (EC 3.1.4.16), encoded by R2APBS1_3635.
- H2O + 2',3'-cyclic AMP <=> H(+) + 3'-AMP in the intracellular. 2',3'-Cyclic AMP 3'-nucleotidohydrolase (EC 3.1.4.16), encoded by R2APBS1_3635.
- H2O + ATP <=> H(+) + ADP + phosphate in the intracellular. ATP phosphohydrolase (EC 3.6.3.6), encoded by R2APBS1_0874.
- dIDP + ATP <=> dITP + ADP in the intracellular. ATP:dIDP phosphotransferase (EC 2.7.4.6), encoded by R2APBS1_1777.